Propanoate metabolism in Streptomyces venezuelae
Subsystem of 54571.0 (lanl/friendlyNets), a genome-scale metabolic model of Streptomyces venezuelae. It holds 7 reactions and 13 genes.
The model file names no subsystems; reactions are grouped by the subsystem or pathway that their identifiers have in BiGG, VMH, KEGG or MetaCyc, so a group may be only a fragment of its pathway.

reaction | equation | compartment | EC | gene rule | PMID
(2S,3R)-3-hydroxybutane-1,2,3-tricarboxylate pyruvate-lyase (succinate-forming) | Methylisocitrate <-> Pyruvate + Succinate | cytosol | 4.1.3.30 | WP_015036764.1 | -
propanoyl-CoA:formate C-propanoyltransferase | CoA + 2-Oxobutyrate <-> Formate + Propionyl-CoA | cytosol | 2.3.1.-, 2.3.1.54 | WP_015034245.1 | -
propanoyl-CoA:oxaloacetate C-propanoyltransferase (thioester-hydrolysing, 1-carboxyethyl-forming) | H2O + Oxaloacetate + Propionyl-CoA -> 2-Methylcitrate + CoA + H+ | cytosol | 2.3.3.5, 4.1.3.31 | WP_015036765.1 | -
2-Hydroxybutane-1,2,3-tricarboxylate hydro-lyase | 2-Methylcitrate <-> cis-2-Methylaconitate + H2O | cytosol | 4.2.1.79 | WP_015036763.1 | -
propanoyl-CoA:phosphate propanoyltransferase | Phosphate + Propionyl-CoA <-> Propionyl phosphate + CoA | cytosol | 2.3.1.-, 2.3.1.222, 2.3.1.8 | WP_015036261.1 | -
Propionyladenylate:CoA propionyltransferase | Propionyladenylate + CoA -> AMP + H+ + Propionyl-CoA | cytosol | 6.2.1.1, 6.2.1.17 | WP_041662553.1 or WP_015037194.1 or WP_015037258.1 | -
Propane-1,3-diol:NAD+ 1-oxidoreductase | Propanal + NADH + H+ <-> Optal + NAD | cytosol | 1.1.1.1, 1.1.1.202 | WP_041663199.1 or WP_015035795.1 or WP_015033205.1 or WP_015035435.1 or WP_041662197.1 | -